One subsystem of GCA_029023785.1 (dienerlab/2026_strain_course), a genome-scale metabolic model of an organism or community that the file does not name: 3 reactions and 4 genes.

1. 1-Deoxy-D-xylulose-5-phosphate pyruvate-lyase (carboxylating), EC 2.2.1.7
   H+ + Pyruvate + Glyceraldehyde3-phosphate -> CO2 + 1-deoxy-D-xylulose5-phosphate  (cytosol)
   Genes: CP118955_1_1200

2. RXN-9787, EC 2.8.1.7
   L-Cysteine + a [ThiI sulfur-carrier protein]-L-cysteine -> L-Alanine + a ThiI persulfide  (cytosol)
   Genes: CP118955_1_1866 or CP118955_1_480 or CP118955_1_504

3. RXN-9788, EC 2.8.1.7
   2 Reducedferredoxin + a ThiI persulfide + Adenylated-ThiS-Proteins -> AMP + 2 Oxidizedferredoxin + a [ThiI sulfur-carrier protein]-L-cysteine + C-terminal Gly-NH-CH(2)-C(O)SH residue  (cytosol)
   Genes: CP118955_1_1866 or CP118955_1_480 or CP118955_1_504

Subsystem: thiazole component of thiamine diphosphate biosynthesis II